Cardiolipin Biosynthesis CL(15:0/15:0/15:0/22:1(13Z)) (SMP0097677, PW098700)

Organism: Drosophila melanogaster
Category: Metabolite Pathway / Metabolic

Summary
Cardiolipin (CL) is an important component of the inner mitochondrial membrane where it constitutes about 20% of the total lipid composition. It is essential for the optimal function of numerous enzymes that are involved in mitochondrial energy metabolism (Wikipedia). Cardiolipin biosynthesis occurs mainly in the mitochondria, but there also exists an alternative synthesis route for CDP-diacylglycerol that takes place in the endoplasmic reticulum. This second route may supplement this pathway. All membrane-localized enzymes are coloured dark green in the image. First, dihydroxyacetone phosphate (or glycerone phosphate) from glycolysis is used by the cytosolic enzyme glycerol-3-phosphate dehydrogenase [NAD(+)] to synthesize sn-glycerol 3-phosphate. Second, the mitochondrial outer membrane enzyme glycerol-3-phosphate acyltransferase esterifies an acyl-group to the sn-1 position of sn-glycerol 3-phosphate to form 1-acyl-sn-glycerol 3-phosphate (lysophosphatidic acid or LPA). Third, the enzyme 1-acyl-sn-glycerol-3-phosphate acyltransferase converts LPA into phosphatidic acid (PA or 1,2-diacyl-sn-glycerol 3-phosphate) by esterifying an acyl-group to the sn-2 position of the glycerol backbone. PA is then transferred to the inner mitochondrial membrane to continue cardiolipin synthesis. Fourth, magnesium-dependent phosphatidate cytidylyltransferase catalyzes the conversion of PA into CDP-diacylglycerol. Fifth, CDP-diacylglycerol--glycerol-3-phosphate 3-phosphatidyltransferase synthesizes phosphatidylglycerophosphate (PGP). Sixth, phosphatidylglycerophosphatase and protein-tyrosine phosphatase dephosphorylates PGP to form phosphatidylglycerol (PG). Last, cardiolipin synthase catalyzes the synthesis of cardiolipin by transferring a phosphatidyl group from a second CDP-diacylglycerol to PG. It requires a divalent metal cation cofactor.

Proteins
Phosphatidate cytidylyltransferase (CdsA-RA, B6IDT4); BcDNA.GH07066 (mino, Q9Y137); 1-acyl-sn-glycerol-3-phosphate acyltransferase (Agpat1, Q9VYJ4); Glycerol-3-phosphate dehydrogenase [NAD(+)], cytoplasmic (Gpdh, Q9VML0); CDP-diacylglycerol--glycerol-3-phosphate 3-phosphatidyltransferase (PL D, Q9VE36); Phosphatidylglycerophosphatase and protein-tyrosine phosphatase 1 (PTPMT1, Q9VCI6); Probable cardiolipin synthase (CMP-forming) (CLS, Q9VBN4)

Metabolites
CDP-DG(15:0/15:0); CDP-DG(15:0/22:1(13Z)); CL(15:0/15:0/15:0/22:1(13Z)); Coenzyme A; Cytidine monophosphate; Cytidine triphosphate; Dihydroxyacetone phosphate; Glycerol 3-phosphate; Hydrogen Ion; LPA(15:0/0:0); NAD; NADH; PA(15:0/15:0); PG(15:0/15:0); PGP(15:0/15:0); Pentadecanoyl-CoA; Phosphate; Pyrophosphate; Water

Reactions and transport
1. NADH + Dihydroxyacetone phosphate + Hydrogen Ion => NAD + Glycerol 3-phosphate; catalyst: Glycerol-3-phosphate dehydrogenase [NAD(+)], cytoplasmic (Gpdh)
2. Pentadecanoyl-CoA + Glycerol 3-phosphate => Coenzyme A + LPA(15:0/0:0); catalyst: BcDNA.GH07066 (mino)
3. Pentadecanoyl-CoA + LPA(15:0/0:0) => Coenzyme A + PA(15:0/15:0); catalyst: 1-acyl-sn-glycerol-3-phosphate acyltransferase (Agpat1)
4. Transport: PA(15:0/15:0) [Mitochondrial Outer Membrane] => PA(15:0/15:0) [Mitochondrial Inner Membrane]
5. Cytidine triphosphate + PA(15:0/15:0) => CDP-DG(15:0/15:0) + Pyrophosphate; catalyst: Phosphatidate cytidylyltransferase (CdsA-RA); EC 2.7.7.41
6. CDP-DG(15:0/15:0) + Glycerol 3-phosphate => Cytidine monophosphate + PGP(15:0/15:0); catalyst: CDP-diacylglycerol--glycerol-3-phosphate 3-phosphatidyltransferase (PL D); EC 2.7.8.5
7. Water + PGP(15:0/15:0) => PG(15:0/15:0) + Phosphate; catalyst: Phosphatidylglycerophosphatase and protein-tyrosine phosphatase 1 (PTPMT1)
8. CDP-DG(15:0/22:1(13Z)) + PG(15:0/15:0) => Cytidine monophosphate + CL(15:0/15:0/15:0/22:1(13Z)); catalyst: Probable cardiolipin synthase (CMP-forming) (CLS)

Linked pathways
Glycolysis via Dihydroxyacetone phosphate

References
PMID 21676256, PMID 22409430, PMID 21985965, PMID 10731132, PMID 12537568, PMID 12537572